Transport reactions in Homo sapiens (part 3 of 21)
Subsystem of blankName (saracardoso/Metabolic_Models), a genome-scale metabolic model of Homo sapiens. It holds 4034 reactions and 586 genes.

313. MAR06257
   reverse triiodthyronine [cytosol] -> reverse triiodthyronine [extracellular]
   Genes: SLCO4A1 or SLCO1B1 or SLCO1C1
   Evidence: PMID 12883891, 12856180, 11023036, 1554704, 18021224, 4553030, 793184, 8725559, 8781017, 12739169 Closed in the default model.

314. MAR06117
   glutathionyl-leukotriene C4 [cytosol] + HCO3- [cytosol] + reverse triiodthyronine [extracellular] -> glutathionyl-leukotriene C4 [extracellular] + HCO3- [extracellular] + reverse triiodthyronine [cytosol]
   Genes: SLCO1A2 and SLCO1B3
   Evidence: PMID 14579113, 11076396 Closed in the default model.

315. MAR06118
   HCO3- [cytosol] + reverse triiodthyronine [extracellular] + S-glutathionyl-2-4-dinitrobenzene [cytosol] -> HCO3- [extracellular] + reverse triiodthyronine [cytosol] + S-glutathionyl-2-4-dinitrobenzene [extracellular]
   Genes: SLCO1A2 and SLCO1B3
   Evidence: PMID 14579113, 11076396 Closed in the default model.

316. MAR06119
   HCO3- [cytosol] + reverse triiodthyronine [extracellular] + S-glutathionyl-ethacrynic acid [cytosol] -> HCO3- [extracellular] + reverse triiodthyronine [cytosol] + S-glutathionyl-ethacrynic acid [extracellular]
   Genes: SLCO1A2 and SLCO1B3
   Evidence: PMID 14579113, 11076396 Closed in the default model.

317. MAR06101
   HCO3- [cytosol] + prostaglandin E2 [extracellular] -> HCO3- [extracellular] + prostaglandin E2 [cytosol]
   Genes: SLCO1A2 or SLCO4A1 or SLCO2A1 or SLCO3A1 Closed in the default model.

318. MAR08935
   ATP [cytosol] + H2O [cytosol] + prostaglandin E2 [cytosol] -> ADP [cytosol] + H+ [cytosol] + Pi [cytosol] + prostaglandin E2 [extracellular]
   Genes: ABCC4 Closed in the default model.

319. MAR06102
   GSH [cytosol] + HCO3- [cytosol] + prostaglandin E2 [extracellular] -> GSH [extracellular] + HCO3- [extracellular] + prostaglandin E2 [cytosol]
   Genes: SLCO1A2 and SLCO1B3
   Evidence: PMID 11076394, 11076396, 14579113 Closed in the default model.

320. Transport of Prostaglandin E2, Endoplasmatic Reticulum, EC 6.2.1.2
   prostaglandin E2 [endoplasmic reticulum] <-> prostaglandin E2 [cytosol]

321. MAR06120
   glutathionyl-leukotriene C4 [cytosol] + HCO3- [cytosol] + prostaglandin E2 [extracellular] -> glutathionyl-leukotriene C4 [extracellular] + HCO3- [extracellular] + prostaglandin E2 [cytosol]
   Genes: SLCO1A2 and SLCO1B3
   Evidence: PMID 14579113, 11076396 Closed in the default model.

322. MAR06121
   HCO3- [cytosol] + prostaglandin E2 [extracellular] + S-glutathionyl-2-4-dinitrobenzene [cytosol] -> HCO3- [extracellular] + prostaglandin E2 [cytosol] + S-glutathionyl-2-4-dinitrobenzene [extracellular]
   Genes: SLCO1A2 and SLCO1B3
   Evidence: PMID 14579113, 11076396 Closed in the default model.

323. MAR06122
   HCO3- [cytosol] + prostaglandin E2 [extracellular] + S-glutathionyl-ethacrynic acid [cytosol] -> HCO3- [extracellular] + prostaglandin E2 [cytosol] + S-glutathionyl-ethacrynic acid [extracellular]
   Genes: SLCO1A2 and SLCO1B3
   Evidence: PMID 14579113, 11076396 Closed in the default model.

324. MAR06246
   prostaglandin E2 [extracellular] -> prostaglandin E2 [cytosol]
   Genes: SLC22A2 or SLC22A3 or SLCO2A1 or SLC22A1 or SLCO3A1
   Evidence: PMID 12883891, 12856180, 11023036, 1554704, 18021224, 4553030, 793184, 8725559, 8781017, 12739169

325. MAR06103
   GSH [cytosol] + HCO3- [cytosol] + leukotriene C4 [extracellular] -> GSH [extracellular] + HCO3- [extracellular] + leukotriene C4 [cytosol]
   Genes: SLCO1B1
   Evidence: PMID 11076394, 11076396, 14579113 Closed in the default model.

326. MAR01082
   leukotriene C4 [cytosol] -> leukotriene C4 [extracellular]
   Genes: ABCC1
   Evidence: PMID 2753893, 10064732

327. MAR06126
   glutathionyl-leukotriene C4 [cytosol] + HCO3- [cytosol] + leukotriene C4 [extracellular] -> glutathionyl-leukotriene C4 [extracellular] + HCO3- [extracellular] + leukotriene C4 [cytosol]
   Genes: SLCO1B1
   Evidence: PMID 14579113, 11076396 Closed in the default model.

328. MAR06127
   HCO3- [cytosol] + leukotriene C4 [extracellular] + S-glutathionyl-2-4-dinitrobenzene [cytosol] -> HCO3- [extracellular] + leukotriene C4 [cytosol] + S-glutathionyl-2-4-dinitrobenzene [extracellular]
   Genes: SLCO1B1
   Evidence: PMID 14579113, 11076396 Closed in the default model.

329. MAR06128
   HCO3- [cytosol] + leukotriene C4 [extracellular] + S-glutathionyl-ethacrynic acid [cytosol] -> HCO3- [extracellular] + leukotriene C4 [cytosol] + S-glutathionyl-ethacrynic acid [extracellular]
   Genes: SLCO1B1
   Evidence: PMID 14579113, 11076396 Closed in the default model.

330. MAR08551
   HCO3- [cytosol] + leukotriene C4 [extracellular] -> HCO3- [extracellular] + leukotriene C4 [cytosol]
   Genes: SLCO1B3 or SLCO1B1 Closed in the default model.

331. Leukotriene Transport by ABCa8
   ATP [cytosol] + H2O [cytosol] + leukotriene C4 [extracellular] -> ADP [cytosol] + H+ [cytosol] + leukotriene C4 [cytosol] + Pi [cytosol]
   Genes: ABCA8 Closed in the default model.

332. MAR06104
   bilirubin-bisglucuronoside [extracellular] + GSH [cytosol] + HCO3- [cytosol] -> bilirubin-bisglucuronoside [cytosol] + GSH [extracellular] + HCO3- [extracellular]
   Genes: SLCO1B1
   Evidence: PMID 11076394, 11076396, 14579113 Closed in the default model.

333. MAR06250
   bilirubin-bisglucuronoside [cytosol] -> bilirubin-bisglucuronoside [extracellular]
   Genes: SLC22A10
   Evidence: PMID 12883891, 12856180, 11023036, 1554704, 18021224, 4553030, 793184, 8725559, 8781017, 12739169 Closed in the default model.

334. MAR06136
   bilirubin-bisglucuronoside [extracellular] + glutathionyl-leukotriene C4 [cytosol] + HCO3- [cytosol] -> bilirubin-bisglucuronoside [cytosol] + glutathionyl-leukotriene C4 [extracellular] + HCO3- [extracellular]
   Genes: SLCO1B1
   Evidence: PMID 14579113, 11076396 Closed in the default model.

335. Glucuronidated Compound Transport
   bilirubin-bisglucuronoside [cytosol] -> bilirubin-bisglucuronoside [endoplasmic reticulum] Closed in the default model.

336. MAR01895
   ATP [endoplasmic reticulum] + bilirubin-bisglucuronoside [endoplasmic reticulum] + H2O [endoplasmic reticulum] -> ADP [endoplasmic reticulum] + bilirubin-bisglucuronoside [extracellular] + H+ [endoplasmic reticulum] + Pi [endoplasmic reticulum]
   Genes: ABCC2 or ABCC1 or ABCC3
   Evidence: PMID 16983557, 16847695 Closed in the default model.

337. MAR06137
   bilirubin-bisglucuronoside [extracellular] + HCO3- [cytosol] + S-glutathionyl-2-4-dinitrobenzene [cytosol] -> bilirubin-bisglucuronoside [cytosol] + HCO3- [extracellular] + S-glutathionyl-2-4-dinitrobenzene [extracellular]
   Genes: SLCO1B1
   Evidence: PMID 14579113, 11076396 Closed in the default model.

338. MAR06138
   bilirubin-bisglucuronoside [extracellular] + HCO3- [cytosol] + S-glutathionyl-ethacrynic acid [cytosol] -> bilirubin-bisglucuronoside [cytosol] + HCO3- [extracellular] + S-glutathionyl-ethacrynic acid [extracellular]
   Genes: SLCO1B1
   Evidence: PMID 14579113, 11076396 Closed in the default model.

339. MAR08631
   bilirubin-bisglucuronoside [extracellular] + HCO3- [cytosol] -> bilirubin-bisglucuronoside [cytosol] + HCO3- [extracellular]
   Genes: SLCO1B1 Closed in the default model.

340. MAR06105
   GSH [cytosol] + HCO3- [cytosol] + thromboxane B2 [extracellular] -> GSH [extracellular] + HCO3- [extracellular] + thromboxane B2 [cytosol]
   Genes: SLCO1B1
   Evidence: PMID 11076394, 11076396, 14579113 Closed in the default model.

341. MAR06253
   thromboxane B2 [cytosol] <-> thromboxane B2 [extracellular]
   Genes: SLC22A10
   Evidence: PMID 12883891, 12856180, 11023036, 1554704, 18021224, 4553030, 793184, 8725559, 8781017, 12739169

342. MAR06145
   glutathionyl-leukotriene C4 [cytosol] + HCO3- [cytosol] + thromboxane B2 [extracellular] -> glutathionyl-leukotriene C4 [extracellular] + HCO3- [extracellular] + thromboxane B2 [cytosol]
   Genes: SLCO1B1
   Evidence: PMID 14579113, 11076396 Closed in the default model.

343. Transport of Thromboxane B2
   thromboxane B2 [cytosol] <-> thromboxane B2 [endoplasmic reticulum]

344. Transport of Thromboxane B2
   ATP [cytosol] + H2O [cytosol] + thromboxane B2 [cytosol] -> ADP [cytosol] + H+ [cytosol] + Pi [cytosol] + thromboxane B2 [extracellular]
   Evidence: PMID 15070098 Closed in the default model.

345. MAR06146
   HCO3- [cytosol] + S-glutathionyl-2-4-dinitrobenzene [cytosol] + thromboxane B2 [extracellular] -> HCO3- [extracellular] + S-glutathionyl-2-4-dinitrobenzene [extracellular] + thromboxane B2 [cytosol]
   Genes: SLCO1B1
   Evidence: PMID 14579113, 11076396 Closed in the default model.

346. MAR06147
   HCO3- [cytosol] + S-glutathionyl-ethacrynic acid [cytosol] + thromboxane B2 [extracellular] -> HCO3- [extracellular] + S-glutathionyl-ethacrynic acid [extracellular] + thromboxane B2 [cytosol]
   Genes: SLCO1B1
   Evidence: PMID 14579113, 11076396 Closed in the default model.

347. MAR06106
   GSH [cytosol] + HCO3- [cytosol] + leukotriene E4 [extracellular] -> GSH [extracellular] + HCO3- [extracellular] + leukotriene E4 [cytosol]
   Genes: SLCO1B1
   Evidence: PMID 11076394, 11076396, 14579113 Closed in the default model.

348. MAR01086
   leukotriene E4 [cytosol] <-> leukotriene E4 [extracellular]
   Genes: SLC22A10
   Evidence: PMID 12883891, 12856180, 11023036, 1554704, 18021224, 4553030, 793184, 8725559, 8781017, 12739169

349. MAR06154
   glutathionyl-leukotriene C4 [cytosol] + HCO3- [cytosol] + leukotriene E4 [extracellular] -> glutathionyl-leukotriene C4 [extracellular] + HCO3- [extracellular] + leukotriene E4 [cytosol]
   Genes: SLCO1B1
   Evidence: PMID 14579113, 11076396 Closed in the default model.

350. MAR01286
   leukotriene E4 [cytosol] -> leukotriene E4 [peroxisome]

351. MAR01089
   leukotriene E4 [cytosol] <-> leukotriene E4 [nucleus]

352. MAR06155
   HCO3- [cytosol] + leukotriene E4 [extracellular] + S-glutathionyl-2-4-dinitrobenzene [cytosol] -> HCO3- [extracellular] + leukotriene E4 [cytosol] + S-glutathionyl-2-4-dinitrobenzene [extracellular]
   Genes: SLCO1B1
   Evidence: PMID 14579113, 11076396 Closed in the default model.

353. MAR06156
   HCO3- [cytosol] + leukotriene E4 [extracellular] + S-glutathionyl-ethacrynic acid [cytosol] -> HCO3- [extracellular] + leukotriene E4 [cytosol] + S-glutathionyl-ethacrynic acid [extracellular]
   Genes: SLCO1B1
   Evidence: PMID 14579113, 11076396 Closed in the default model.

354. MAR06107
   bilirubin-monoglucuronoside [extracellular] + GSH [cytosol] + HCO3- [cytosol] -> bilirubin-monoglucuronoside [cytosol] + GSH [extracellular] + HCO3- [extracellular]
   Genes: SLCO1B1
   Evidence: PMID 11076394, 11076396, 14579113 Closed in the default model.

355. MAR06258
   bilirubin-monoglucuronoside [cytosol] <-> bilirubin-monoglucuronoside [extracellular]
   Genes: SLC22A10
   Evidence: PMID 12883891, 12856180, 11023036, 1554704, 18021224, 4553030, 793184, 8725559, 8781017, 12739169

356. MAR06160
   bilirubin-monoglucuronoside [extracellular] + glutathionyl-leukotriene C4 [cytosol] + HCO3- [cytosol] -> bilirubin-monoglucuronoside [cytosol] + glutathionyl-leukotriene C4 [extracellular] + HCO3- [extracellular]
   Genes: SLCO1B1
   Evidence: PMID 14579113, 11076396 Closed in the default model.

357. MAR08633
   ATP [cytosol] + bilirubin-monoglucuronoside [cytosol] + H2O [cytosol] -> ADP [cytosol] + bilirubin-monoglucuronoside [extracellular] + H+ [cytosol] + Pi [cytosol]
   Genes: ABCC1

358. MAR06161
   bilirubin-monoglucuronoside [extracellular] + HCO3- [cytosol] + S-glutathionyl-2-4-dinitrobenzene [cytosol] -> bilirubin-monoglucuronoside [cytosol] + HCO3- [extracellular] + S-glutathionyl-2-4-dinitrobenzene [extracellular]
   Genes: SLCO1B1
   Evidence: PMID 14579113, 11076396 Closed in the default model.

359. Glucuronidated Compound Transport
   bilirubin-monoglucuronoside [cytosol] -> bilirubin-monoglucuronoside [endoplasmic reticulum] Closed in the default model.

360. MAR01897
   ATP [endoplasmic reticulum] + bilirubin-monoglucuronoside [endoplasmic reticulum] + H2O [endoplasmic reticulum] -> ADP [endoplasmic reticulum] + bilirubin-monoglucuronoside [extracellular] + H+ [endoplasmic reticulum] + Pi [endoplasmic reticulum]
   Genes: ABCC2 or ABCC1
   Evidence: PMID 16983557, 16847695 Closed in the default model.

361. MAR06162
   bilirubin-monoglucuronoside [extracellular] + HCO3- [cytosol] + S-glutathionyl-ethacrynic acid [cytosol] -> bilirubin-monoglucuronoside [cytosol] + HCO3- [extracellular] + S-glutathionyl-ethacrynic acid [extracellular]
   Genes: SLCO1B1
   Evidence: PMID 14579113, 11076396 Closed in the default model.

362. MAR08632
   bilirubin-monoglucuronoside [extracellular] + HCO3- [cytosol] -> bilirubin-monoglucuronoside [cytosol] + HCO3- [extracellular]
   Genes: SLCO1B3 or SLCO1B1 Closed in the default model.

363. MAR06108
   bilirubin [extracellular] + glutathionyl-leukotriene C4 [cytosol] + HCO3- [cytosol] -> bilirubin [cytosol] + glutathionyl-leukotriene C4 [extracellular] + HCO3- [extracellular]
   Genes: SLCO1A2 and SLCO1B3
   Evidence: PMID 14579113, 11076396 Closed in the default model.

364. MAR06109
   bilirubin [extracellular] + HCO3- [cytosol] + S-glutathionyl-2-4-dinitrobenzene [cytosol] -> bilirubin [cytosol] + HCO3- [extracellular] + S-glutathionyl-2-4-dinitrobenzene [extracellular]
   Genes: SLCO1A2 and SLCO1B3
   Evidence: PMID 14579113, 11076396 Closed in the default model.

365. MAR06110
   bilirubin [extracellular] + HCO3- [cytosol] + S-glutathionyl-ethacrynic acid [cytosol] -> bilirubin [cytosol] + HCO3- [extracellular] + S-glutathionyl-ethacrynic acid [extracellular]
   Genes: SLCO1A2 and SLCO1B3
   Evidence: PMID 14579113, 11076396 Closed in the default model.

366. MAR06243
   serotonin [cytosol] -> serotonin [extracellular]
   Genes: SLC22A2 or SLC22A3 or SLC29A4 or SLC22A1
   Evidence: PMID 12883891 Closed in the default model.

367. MAR06215
   GSH [cytosol] + HCO3- [cytosol] + serotonin [extracellular] -> GSH [extracellular] + HCO3- [extracellular] + serotonin [cytosol]
   Genes: SLCO1A2 and SLCO1B3
   Evidence: PMID 14579113 Closed in the default model.

368. Serotonin Transport by Ent4
   H+ [extracellular] + serotonin [extracellular] <-> H+ [cytosol] + serotonin [cytosol]
   Genes: SLC29A4

369. MAR06244
   2 K+ [cytosol] + 2 Na+ [extracellular] + serotonin [extracellular] -> 2 K+ [extracellular] + 2 Na+ [cytosol] + serotonin [cytosol]
   Genes: SLC6A4

370. MAR09612
   Na+ [extracellular] + serotonin [extracellular] -> Na+ [cytosol] + serotonin [cytosol] Closed in the default model.

371. MAR06530
   chloride [extracellular] + 2 sulfate [cytosol] -> chloride [cytosol] + 2 sulfate [extracellular]
   Genes: SLC26A6

372. MAR07699
   2 Na+ [extracellular] + sulfate [extracellular] -> 2 Na+ [cytosol] + sulfate [cytosol]
   Genes: SLC13A1 or SLC13A4 Closed in the default model.

373. MAR07770
   sulfate [cytosol] <-> sulfate [lysosome]

374. Active Transport, EC 4.1.3.6
   ATP [cytosol] + H2O [cytosol] + sulfate [cytosol] -> ADP [cytosol] + H+ [cytosol] + Pi [cytosol] + sulfate [extracellular]
   Evidence: PMID 15297262 Closed in the default model.

375. MAR07700
   3 Na+ [extracellular] + sulfate [extracellular] -> 3 Na+ [cytosol] + sulfate [cytosol]
   Genes: SLC13A1 Closed in the default model.

376. Transport of 5-Hydroxyindoleacetate
   sulfate [cytosol] + 5-hydroxyindoleacetate [extracellular] <-> 5-hydroxyindoleacetate [cytosol] + sulfate [extracellular]
   Genes: SLC4A1

377. MAR08736
   oxalate [cytosol] + 2 sulfate [extracellular] -> oxalate [extracellular] + 2 sulfate [cytosol]
   Genes: SLC26A6

378. MAR07902
   2 HCO3- [cytosol] + oxalate [extracellular] -> 2 HCO3- [extracellular] + oxalate [cytosol]
   Genes: SLC26A3 or SLC26A1 or SLC26A2

379. MAR06531
   2 chloride [extracellular] + oxalate [cytosol] -> 2 chloride [cytosol] + oxalate [extracellular]
   Genes: SLC26A6

380. MAR06331
   oxalate [cytosol] + Pi [mitochondria] -> oxalate [mitochondria] + Pi [cytosol]
   Genes: SLC25A10
   Evidence: PMID 14598172, 10585886, 4424886, 4441366, 5099217, 8329439 Closed in the default model.

381. Transport of Quinolinic Acid
   sulfate [cytosol] + quinolinate [extracellular] <-> quinolinate [cytosol] + sulfate [extracellular]
   Genes: SLC22A6

382. MAR09590
   2 H+ [extracellular] + sulfate [extracellular] -> 2 H+ [cytosol] + sulfate [cytosol]
   Genes: SLC26A1 or SLC26A2 Closed in the default model.

383. Transport of Methylmalonate, Antiport with Sulphate
   methylmalonate [cytosol] + sulfate [extracellular] -> sulfate [cytosol] + methylmalonate [extracellular]
   Evidence: PMID 18213522 Closed in the default model.

384. Transport of Folate
   folate [extracellular] + H+ [extracellular] -> folate [cytosol] + H+ [cytosol]
   Genes: SLC46A1
   Evidence: PMID 19762432 Closed in the default model.

385. Folate Transport by Oat1
   AKG [cytosol] + folate [extracellular] + Na+ [extracellular] -> AKG [extracellular] + folate [cytosol] + Na+ [cytosol]
   Genes: SLC22A6 Closed in the default model.

386. Transport of Glutarate, Extracellular, Antiport
   AKG [extracellular] + Glutarate [cytosol] -> AKG [cytosol] + Glutarate [extracellular]
   Genes: SLC22A8 Closed in the default model.

387. MAR07797
   AKG [cytosol] -> AKG [peroxisome] Closed in the default model.

388. Transport by Oat1/Oat3 into Extracellular Space
   AKG [cytosol] + 5-hydroxytryptophol [extracellular] <-> 5-hydroxytryptophol [cytosol] + AKG [extracellular]
   Genes: SLC22A8 or SLC22A6
   Evidence: PMID 14737013

389. Folate Transport by OATP
   folate [extracellular] + HCO3- [cytosol] -> folate [cytosol] + HCO3- [extracellular]
   Genes: SLCO1A2 or SLCO1B1 Closed in the default model.

390. MAR08745
   hydroxide [cytosol] + thiamin-P [mitochondria] -> hydroxide [mitochondria] + thiamin-P [cytosol] Closed in the default model.

391. Thiamine Monophosphate Transport in via Anion Antiport
   H2O [cytosol] + thiamin-P [extracellular] <-> H2O [extracellular] + thiamin-P [cytosol]
   Genes: SLC19A1
   Evidence: PMID 10542220, 14770311

392. Thiamine Monophosphate Transport, Mitochondrial
   H2O [mitochondria] + thiamin-P [cytosol] <-> H2O [cytosol] + thiamin-P [mitochondria]
   Evidence: PMID 12014993, 9755848

393. Hydroxyprogesterone Transport, Antiport
   20alpha-hydroxy-4-pregnen-3-one [extracellular] + hydroxide [cytosol] -> 20alpha-hydroxy-4-pregnen-3-one [cytosol] + hydroxide [extracellular]
   Genes: SLC19A1
   Evidence: PMID 17687501 Closed in the default model.

394. MAR07977
   20alpha-hydroxy-4-pregnen-3-one [cytosol] <-> 20alpha-hydroxy-4-pregnen-3-one [extracellular]

395. Hydroxyprogesterone Transport, Active
   20alpha-hydroxy-4-pregnen-3-one [extracellular] + ATP [cytosol] + H2O [cytosol] + Na+ [extracellular] -> 20alpha-hydroxy-4-pregnen-3-one [cytosol] + ADP [cytosol] + H+ [cytosol] + Na+ [cytosol] + Pi [cytosol]
   Evidence: PMID 14980004 Closed in the default model.

396. MAR07687
   3 hydroxide [extracellular] + thiamin-PPP [cytosol] -> 3 hydroxide [cytosol] + thiamin-PPP [extracellular]
   Genes: SLC19A1
   Evidence: PMID 9602167

397. Transport of Trans-4-Coumarate, Extracellular
   4-coumarate [cytosol] + hydroxide [extracellular] <-> hydroxide [cytosol] + 4-coumarate [extracellular]
   Genes: SLC22A11
   Evidence: PMID 21538853, 17229912

398. Transport by Rfc into Extracellular Space
   hydroxide [cytosol] + 5,10-methylene-THF [extracellular] -> 5,10-methylene-THF [cytosol] + hydroxide [extracellular]
   Genes: SLC19A1
   Evidence: PMID 12852262 Closed in the default model.

399. MAR03950
   5,10-methylene-THF [cytosol] <-> 5,10-methylene-THF [mitochondria]

400. Transport by ABCa11 into Extracellular Space
   5,10-methylene-THF [cytosol] + ATP [cytosol] + H2O [cytosol] -> ADP [cytosol] + H+ [cytosol] + Pi [cytosol] + 5,10-methylene-THF [extracellular]
   Genes: ABCB4 or ABCC2 or ABCC1 or ABCC5 or ABCG2 or ABCC11 or ABCC4
   Evidence: PMID 21568705 Closed in the default model.

401. Transport by Pcet into Extracellular Space
   H+ [extracellular] + 5,10-methylene-THF [extracellular] -> 5,10-methylene-THF [cytosol] + H+ [cytosol]
   Genes: SLC46A1
   Evidence: PMID 24653705, 23609145 Closed in the default model.

402. Transport by Folr into Extracellular Space, EC 3.6.3.44
   5,10-methylene-THF [extracellular] -> 5,10-methylene-THF [cytosol]
   Genes: FOLR1 or FOLR3 or FOLR2
   Evidence: PMID 21568705

403. Tetrahydrofolate Transport via Anion Antiport
   H2O [cytosol] + THF [extracellular] -> H2O [extracellular] + THF [cytosol]
   Genes: SLC19A1
   Evidence: PMID 11375437, 14770311 Closed in the default model.

404. MAR03952
   THF [cytosol] <-> THF [mitochondria]

405. MAR08134
   THF [cytosol] -> THF [lysosome] Closed in the default model.

406. MAR06524
   chloride [extracellular] + Na+ [extracellular] -> chloride [cytosol] + Na+ [cytosol]
   Genes: SLC12A3 Closed in the default model.

407. MAR06525
   chloride [extracellular] + HCO3- [cytosol] -> chloride [cytosol] + HCO3- [extracellular]
   Genes: SLC4A1 or CELSR3 or SLC26A4 or SLC26A3 or SLC4A9 or SLC4A3 or SLC4A2 Closed in the default model.

408. MAR06526
   2 chloride [extracellular] + Na+ [extracellular] + NH4+ [extracellular] -> 2 chloride [cytosol] + Na+ [cytosol] + NH4+ [cytosol]
   Genes: SLC12A2 or SLC12A1

409. MAR06527
   chloride [extracellular] + NH4+ [extracellular] -> chloride [cytosol] + NH4+ [cytosol]
   Genes: SLC12A7 or SLC12A4 or SLC12A6 Closed in the default model.

410. MAR06529
   chloride [extracellular] + 2 formate [cytosol] -> chloride [cytosol] + 2 formate [extracellular]
   Genes: SLC26A4 Closed in the default model.

411. MAR06532
   2 chloride [extracellular] + HCO3- [cytosol] -> 2 chloride [cytosol] + HCO3- [extracellular]
   Genes: SLC4A8 or SLC4A10 or SLC26A6 Closed in the default model.

412. MAR06534
   chloride [extracellular] + 2 HCO3- [cytosol] -> chloride [cytosol] + 2 HCO3- [extracellular]
   Genes: SLC26A8 or SLC26A7 or SLC26A2 or SLC26A9 Closed in the default model.

413. MAR08670
   2 chloride [extracellular] + formate [cytosol] -> 2 chloride [cytosol] + formate [extracellular]
   Genes: SLC26A6

414. MAR08671
   chloride [extracellular] + 2 iodide [cytosol] -> chloride [cytosol] + 2 iodide [extracellular]
   Genes: SLC26A4 Closed in the default model.

415. MAR06989
   iodide [extracellular] + Na+ [extracellular] -> iodide [cytosol] + Na+ [cytosol]
   Genes: SLC5A5 Closed in the default model.

416. MAR07739
   iodide [cytosol] -> iodide [extracellular]
   Genes: SLC5A8 Closed in the default model.

417. MAR08924
   iodide [extracellular] + 2 Na+ [extracellular] -> iodide [cytosol] + 2 Na+ [cytosol]
   Genes: SLC5A5 Closed in the default model.

418. MAR06990
   iodide [cytosol] <-> iodide [endoplasmic reticulum]

419. MAR09591
   alanine [extracellular] + chloride [extracellular] + 2 Na+ [extracellular] -> alanine [cytosol] + chloride [cytosol] + 2 Na+ [cytosol]
   Genes: SLC6A9 or SLC6A14 Closed in the default model.

420. MAR05458
   alanine [cytosol] + glycine [extracellular] <-> alanine [extracellular] + glycine [cytosol]
   Genes: SLC7A5 or SLC7A10 or SLC3A2
   Evidence: PMID 14770309, 14770310

421. MAR05077
   alanine [extracellular] -> alanine [cytosol]
   Genes: (SLC7A8 and SLC3A2) or SLC7A2 or SLC7A5 or SLC36A1 or SLC7A10 or SLC7A1 or SLC43A1 or SLC7A7 or SLC7A3 or SLC43A2
   Evidence: PMID 12930836, 16288981, 911815, 10049700, 10574970, 11389679, 11557028, 11564694, 12824232, 14574404 Closed in the default model.

422. MAR05473
   alanine [cytosol] + glutamine [extracellular] <-> alanine [extracellular] + glutamine [cytosol]
   Genes: SLC7A5 or SLC7A10 or SLC3A2
   Evidence: PMID 14770309, 14770310

423. MAR05305
   alanine [extracellular] + Na+ [extracellular] -> alanine [cytosol] + Na+ [cytosol]
   Genes: SLC7A2 or SLC6A15 or SLC1A5 or SLC38A1 or SLC1A4 or SLC38A2 or SLC38A4 or SLC7A1 or SLC7A3 or SLC6A19 or SLC6A14
   Evidence: PMID 12845534, 10823827, 11452978, 15632147 Closed in the default model.

424. MAR05474
   alanine [cytosol] + serine [extracellular] <-> alanine [extracellular] + serine [cytosol]
   Genes: SLC7A5
   Evidence: PMID 14770309, 14770310

425. MAR05307
   alanine [extracellular] + H+ [cytosol] + 2 Na+ [extracellular] -> alanine [cytosol] + H+ [extracellular] + 2 Na+ [cytosol]
   Genes: SLC38A5 or SLC38A3 Closed in the default model.

426. MAR05475
   alanine [cytosol] + methionine [extracellular] <-> alanine [extracellular] + methionine [cytosol]
   Genes: SLC7A5
   Evidence: PMID 14770309, 14770310

427. MAR05476
   alanine [cytosol] + tryptophan [extracellular] <-> alanine [extracellular] + tryptophan [cytosol]
   Genes: SLC7A5
   Evidence: PMID 14770309, 14770310

428. MAR05477
   alanine [cytosol] + phenylalanine [extracellular] <-> alanine [extracellular] + phenylalanine [cytosol]
   Genes: SLC7A5
   Evidence: PMID 14770309, 14770310

429. MAR05478
   alanine [cytosol] + tyrosine [extracellular] <-> alanine [extracellular] + tyrosine [cytosol]
   Genes: SLC7A5
   Evidence: PMID 14770309, 14770310

430. MAR05479
   alanine [cytosol] + cysteine [extracellular] <-> alanine [extracellular] + cysteine [cytosol]
   Genes: SLC7A5
   Evidence: PMID 14770309, 14770310

431. MAR05480
   alanine [cytosol] + leucine [extracellular] <-> alanine [extracellular] + leucine [cytosol]
   Genes: SLC7A5
   Evidence: PMID 14770309, 14770310

432. MAR05481
   alanine [cytosol] + proline [extracellular] <-> alanine [extracellular] + proline [cytosol]
   Genes: SLC7A5
   Evidence: PMID 14770309, 14770310

433. MAR05482
   alanine [cytosol] + asparagine [extracellular] <-> alanine [extracellular] + asparagine [cytosol]
   Genes: SLC7A5
   Evidence: PMID 14770309, 14770310

434. MAR05483
   alanine [cytosol] + valine [extracellular] <-> alanine [extracellular] + valine [cytosol]
   Genes: SLC7A5
   Evidence: PMID 14770309, 14770310

435. MAR05484
   alanine [cytosol] + threonine [extracellular] <-> alanine [extracellular] + threonine [cytosol]
   Genes: SLC7A5
   Evidence: PMID 14770309, 14770310

436. MAR05485
   alanine [cytosol] + homoserine [extracellular] <-> alanine [extracellular] + homoserine [cytosol]
   Genes: SLC7A5
   Evidence: PMID 14770309, 14770310

437. MAR05486
   alanine [cytosol] + isoleucine [extracellular] <-> alanine [extracellular] + isoleucine [cytosol]
   Genes: SLC7A5
   Evidence: PMID 14770309, 14770310

438. MAR05602
   alanine [extracellular] + glycine [cytosol] + Na+ [extracellular] -> alanine [cytosol] + glycine [extracellular] + Na+ [cytosol]
   Genes: SLC7A6 or SLC7A5
   Evidence: PMID 14770309, 14770310 Closed in the default model.

439. MAR05587
   alanine [cytosol] + glycine [extracellular] + Na+ [extracellular] -> alanine [extracellular] + glycine [cytosol] + Na+ [cytosol]
   Genes: SLC7A6 or SLC7A5
   Evidence: PMID 14770309, 14770310 Closed in the default model.

440. MAR05603
   alanine [extracellular] + glutamine [cytosol] + Na+ [extracellular] -> alanine [cytosol] + glutamine [extracellular] + Na+ [cytosol]
   Genes: SLC7A6 or SLC1A5
   Evidence: PMID 14770309, 14770310 Closed in the default model.

441. MAR05618
   alanine [cytosol] + glutamine [extracellular] + Na+ [extracellular] -> alanine [extracellular] + glutamine [cytosol] + Na+ [cytosol]
   Genes: SLC7A6 or SLC1A5
   Evidence: PMID 14770309, 14770310 Closed in the default model.

442. MAR05604
   alanine [extracellular] + Na+ [extracellular] + serine [cytosol] -> alanine [cytosol] + Na+ [cytosol] + serine [extracellular]
   Genes: SLC7A6 or SLC1A5 or SLC1A4
   Evidence: PMID 14770309, 14770310 Closed in the default model.

443. MAR05633
   alanine [cytosol] + Na+ [extracellular] + serine [extracellular] -> alanine [extracellular] + Na+ [cytosol] + serine [cytosol]
   Genes: SLC7A6 or SLC1A5 or SLC1A4
   Evidence: PMID 14770309, 14770310 Closed in the default model.

444. MAR05605
   alanine [extracellular] + methionine [cytosol] + Na+ [extracellular] -> alanine [cytosol] + methionine [extracellular] + Na+ [cytosol]
   Genes: SLC7A6 or SLC7A5
   Evidence: PMID 14770309, 14770310 Closed in the default model.

445. MAR05648
   alanine [cytosol] + methionine [extracellular] + Na+ [extracellular] -> alanine [extracellular] + methionine [cytosol] + Na+ [cytosol]
   Genes: SLC7A6 or SLC7A5
   Evidence: PMID 14770309, 14770310 Closed in the default model.

446. MAR05606
   alanine [extracellular] + Na+ [extracellular] + tryptophan [cytosol] -> alanine [cytosol] + Na+ [cytosol] + tryptophan [extracellular]
   Genes: SLC7A6 or SLC7A5
   Evidence: PMID 14770309, 14770310 Closed in the default model.

447. MAR05663
   alanine [cytosol] + Na+ [extracellular] + tryptophan [extracellular] -> alanine [extracellular] + Na+ [cytosol] + tryptophan [cytosol]
   Genes: SLC7A6 or SLC7A5
   Evidence: PMID 14770309, 14770310 Closed in the default model.

448. MAR05607
   alanine [extracellular] + Na+ [extracellular] + phenylalanine [cytosol] -> alanine [cytosol] + Na+ [cytosol] + phenylalanine [extracellular]
   Genes: SLC7A6 or SLC7A5
   Evidence: PMID 14770309, 14770310 Closed in the default model.

449. MAR05678
   alanine [cytosol] + Na+ [extracellular] + phenylalanine [extracellular] -> alanine [extracellular] + Na+ [cytosol] + phenylalanine [cytosol]
   Genes: SLC7A6
   Evidence: PMID 14770309, 14770310 Closed in the default model.

450. MAR05608
   alanine [extracellular] + Na+ [extracellular] + tyrosine [cytosol] -> alanine [cytosol] + Na+ [cytosol] + tyrosine [extracellular]
   Genes: SLC7A6 or SLC7A5
   Evidence: PMID 14770309, 14770310 Closed in the default model.

451. MAR05693
   alanine [cytosol] + Na+ [extracellular] + tyrosine [extracellular] -> alanine [extracellular] + Na+ [cytosol] + tyrosine [cytosol]
   Genes: SLC7A6
   Evidence: PMID 14770309, 14770310 Closed in the default model.

452. MAR05609
   alanine [extracellular] + cysteine [cytosol] + Na+ [extracellular] -> alanine [cytosol] + cysteine [extracellular] + Na+ [cytosol]
   Genes: SLC7A6 or SLC1A5 or SLC1A4
   Evidence: PMID 14770309, 14770310 Closed in the default model.

453. MAR05708
   alanine [cytosol] + cysteine [extracellular] + Na+ [extracellular] -> alanine [extracellular] + cysteine [cytosol] + Na+ [cytosol]
   Genes: SLC7A6 or SLC1A5 or SLC1A4
   Evidence: PMID 14770309, 14770310 Closed in the default model.

454. MAR05610
   alanine [extracellular] + leucine [cytosol] + Na+ [extracellular] -> alanine [cytosol] + leucine [extracellular] + Na+ [cytosol]
   Genes: SLC7A6 or SLC7A5
   Evidence: PMID 14770309, 14770310 Closed in the default model.

455. MAR05723
   alanine [cytosol] + leucine [extracellular] + Na+ [extracellular] -> alanine [extracellular] + leucine [cytosol] + Na+ [cytosol]
   Genes: SLC7A6
   Evidence: PMID 14770309, 14770310 Closed in the default model.

456. MAR05611
   alanine [extracellular] + Na+ [extracellular] + proline [cytosol] -> alanine [cytosol] + Na+ [cytosol] + proline [extracellular]
   Genes: SLC7A6 or SLC7A5
   Evidence: PMID 14770309, 14770310 Closed in the default model.

457. MAR05738
   alanine [cytosol] + Na+ [extracellular] + proline [extracellular] -> alanine [extracellular] + Na+ [cytosol] + proline [cytosol]
   Genes: SLC7A6
   Evidence: PMID 14770309, 14770310 Closed in the default model.

458. MAR05612
   alanine [extracellular] + asparagine [cytosol] + Na+ [extracellular] -> alanine [cytosol] + asparagine [extracellular] + Na+ [cytosol]
   Genes: SLC7A6 or SLC1A5
   Evidence: PMID 14770309, 14770310 Closed in the default model.

459. MAR05753
   alanine [cytosol] + asparagine [extracellular] + Na+ [extracellular] -> alanine [extracellular] + asparagine [cytosol] + Na+ [cytosol]
   Genes: SLC7A6 or SLC1A5
   Evidence: PMID 14770309, 14770310 Closed in the default model.

460. MAR05613
   alanine [extracellular] + Na+ [extracellular] + valine [cytosol] -> alanine [cytosol] + Na+ [cytosol] + valine [extracellular]
   Genes: SLC7A6 or SLC7A5
   Evidence: PMID 14770309, 14770310 Closed in the default model.

461. MAR05768
   alanine [cytosol] + Na+ [extracellular] + valine [extracellular] -> alanine [extracellular] + Na+ [cytosol] + valine [cytosol]
   Genes: SLC7A6
   Evidence: PMID 14770309, 14770310 Closed in the default model.

462. MAR05614
   alanine [extracellular] + Na+ [extracellular] + threonine [cytosol] -> alanine [cytosol] + Na+ [cytosol] + threonine [extracellular]
   Genes: SLC7A6 or SLC1A5 or SLC1A4
   Evidence: PMID 14770309, 14770310 Closed in the default model.

463. MAR05783
   alanine [cytosol] + Na+ [extracellular] + threonine [extracellular] -> alanine [extracellular] + Na+ [cytosol] + threonine [cytosol]
   Genes: SLC7A6 or SLC1A5 or SLC1A4
   Evidence: PMID 14770309, 14770310 Closed in the default model.

464. MAR05615
   alanine [extracellular] + homoserine [cytosol] + Na+ [extracellular] -> alanine [cytosol] + homoserine [extracellular] + Na+ [cytosol]
   Genes: SLC7A6 or SLC7A5
   Evidence: PMID 14770309, 14770310 Closed in the default model.

465. MAR05798
   alanine [cytosol] + homoserine [extracellular] + Na+ [extracellular] -> alanine [extracellular] + homoserine [cytosol] + Na+ [cytosol]
   Genes: SLC7A6
   Evidence: PMID 14770309, 14770310 Closed in the default model.

466. MAR05616
   alanine [extracellular] + isoleucine [cytosol] + Na+ [extracellular] -> alanine [cytosol] + isoleucine [extracellular] + Na+ [cytosol]
   Genes: SLC7A6 or SLC7A5
   Evidence: PMID 14770309, 14770310 Closed in the default model.

467. MAR05813
   alanine [cytosol] + isoleucine [extracellular] + Na+ [extracellular] -> alanine [extracellular] + isoleucine [cytosol] + Na+ [cytosol]
   Genes: SLC7A6
   Evidence: PMID 14770309, 14770310 Closed in the default model.

468. MAR05832
   alanine [extracellular] + lysine [cytosol] + Na+ [extracellular] -> alanine [cytosol] + lysine [extracellular] + Na+ [cytosol]
   Genes: SLC7A6
   Evidence: PMID 14770309, 14770310 Closed in the default model.

469. MAR05908
   alanine [cytosol] + lysine [extracellular] -> alanine [extracellular] + lysine [cytosol]
   Genes: SLC7A9 and SLC7A6 and SLC3A1
   Evidence: PMID 14770309, 14770310 Closed in the default model.

470. MAR05833
   alanine [extracellular] + arginine [cytosol] + Na+ [extracellular] -> alanine [cytosol] + arginine [extracellular] + Na+ [cytosol]
   Genes: SLC7A6
   Evidence: PMID 14770309, 14770310 Closed in the default model.

471. MAR05924
   alanine [cytosol] + arginine [extracellular] -> alanine [extracellular] + arginine [cytosol]
   Genes: SLC7A9 and SLC7A6 and SLC3A1
   Evidence: PMID 14770309, 14770310 Closed in the default model.

472. MAR05834
   alanine [extracellular] + Na+ [extracellular] + ornithine [cytosol] -> alanine [cytosol] + Na+ [cytosol] + ornithine [extracellular]
   Genes: SLC7A6
   Evidence: PMID 14770309, 14770310 Closed in the default model.

473. MAR05940
   alanine [cytosol] + ornithine [extracellular] -> alanine [extracellular] + ornithine [cytosol]
   Genes: SLC7A9 and SLC7A6 and SLC3A1
   Evidence: PMID 14770309, 14770310 Closed in the default model.

474. MAR05835
   alanine [extracellular] + histidine [cytosol] + Na+ [extracellular] -> alanine [cytosol] + histidine [extracellular] + Na+ [cytosol]
   Genes: SLC7A6
   Evidence: PMID 14770309, 14770310 Closed in the default model.

475. MAR05956
   alanine [cytosol] + histidine [extracellular] -> alanine [extracellular] + histidine [cytosol]
   Genes: SLC7A9 and SLC7A6 and SLC3A1
   Evidence: PMID 14770309, 14770310 Closed in the default model.

476. MAR05836
   alanine [extracellular] + citrulline [cytosol] + Na+ [extracellular] -> alanine [cytosol] + citrulline [extracellular] + Na+ [cytosol]
   Genes: SLC7A6
   Evidence: PMID 14770309, 14770310 Closed in the default model.

477. MAR05972
   alanine [cytosol] + citrulline [extracellular] -> alanine [extracellular] + citrulline [cytosol]
   Genes: SLC7A9 and SLC7A6 and SLC3A1
   Evidence: PMID 14770309, 14770310 Closed in the default model.

478. MAR06372
   alanine [extracellular] + H+ [extracellular] -> alanine [cytosol] + H+ [cytosol]
   Genes: SLC36A1 or SLC36A4 or SLC36A3 or SLC36A2
   Evidence: PMID 12748860 Closed in the default model.

479. MAR05113
   alanine [cytosol] -> alanine [mitochondria]
   Genes: SFXN1
   Evidence: PMID 30442778

480. MAR04790
   alanine [cytosol] -> alanine [peroxisome] Closed in the default model.

481. L-Alanine Reversible Transport via Proton Symport, Lysosomal
   alanine [lysosome] + H+ [lysosome] <-> alanine [cytosol] + H+ [cytosol]
   Genes: SLC36A1
   Evidence: PMID 11390972, 11959859

482. Transport of L-Cystine in Exchange of L-Alanine by B0, +At Transporter
   alanine [cytosol] + cystine [extracellular] -> alanine [extracellular] + cystine [cytosol]
   Genes: SLC7A9 and SLC3A1
   Evidence: PMID 10958334, 19184091, 18195088, 11546643 Closed in the default model.

483. MAR09605
   alanine [extracellular] + H+ [cytosol] + Na+ [extracellular] -> alanine [cytosol] + H+ [extracellular] + Na+ [cytosol]
   Genes: SLC38A5 Closed in the default model.

484. Transport of Alanine by Y+Lat1 Or Y+Lat2 with Symporter of H
   alanine [extracellular] + arginine [cytosol] + H+ [extracellular] -> alanine [cytosol] + arginine [extracellular] + H+ [cytosol]
   Genes: (SLC7A6 and SLC3A2) or (SLC7A7 and SLC3A2)
   Evidence: PMID 11546643, 18195088

485. MAR05068
   arginine [extracellular] -> arginine [cytosol]
   Genes: SLC7A2 or SLC38A4 or SLC7A1 or SLC7A3
   Evidence: PMID 17466261, 7718542, 10049700, 10072483, 10391915, 10574970, 11004451, 11311135, 11389679, 11557028, 11564694, 11742812, 11827462, 12117417, 12824232, 14574404, 14770310, 7690540, 9751058, 9759917, 12883891, 16288981, 1904693, 4424190, 6432599, 9868191, 15465786, 16082501 Closed in the default model.